One subsystem of The Consensus Genome-Scale Metabolic Model of Yeast (hongzhonglu/digital_cell_course), a genome-scale metabolic model of Saccharomyces cerevisiae S288C: 12 reactions and 11 genes.

1. thiosulfate:cyanide sulfurtranserase, EC 2.8.1.1, 2.8.1.-
   hydrogen cyanide + thiosulfate ⇌ 2 H+ + sulphite + thiocyanate  (mitochondrion)
   Genes: TUM1 or RDL1 or RDL2
   Note: added after new annotation (PR #142) | MetaNetX ID curated (PR #220) | model.S(606,3687) curated (PR #222)

2. hypotaurine:NAD+ oxidoreductase, EC 1.8.1.3
   H2O + NAD + hypotaurine → H+ + NADH + taurine  (cytoplasm)
   Note: added after the Biolog update (PR #149); rhea:17385;cysteamine S-phosphate_P Source

3. FMNH2-dependent alkanesulfonate monooxygenase, EC 1.14.14.5
   FMNH2 + oxygen + 2-hydroxyethane-1-sulfonate → FMN + glycolaldehyde + 2 H+ + H2O + sulphite  (cytoplasm)
   Note: added after the Biolog update (PR #149); rhea:29715;2-hydroxyethane-1-sulfonate_S Source | model.S(601,3793) curated (PR #222)

4. sulfite reductase (NADPH2), EC 1.8.1.2
   4 H+ + 3 NADPH + sulphite → 3 H2O + hydrogen sulfide + 3 NADP(+)  (cytoplasm)
   Genes: MET10 and MET5
   Note: model.S(601,786) curated (PR #222)

5. Hydrogen sulfide oxidation
   hydrogen sulfide + 2 oxygen → H+ + sulphate  (cytoplasm)
   Note: added after the Biolog update (PR #149); general sulfur metabolism_S Source

6. sulfate adenylyltransferase (ADP), EC 2.7.7.5, 2.7.7.53
   ADP + H+ + sulphate → 5'-adenylyl sulfate + phosphate  (cytoplasm)
   Genes: APA1
   Evidence: PMID 2556364

7. adenylyl-sulfate kinase, EC 2.7.1.25
   5'-adenylyl sulfate + ATP → 3'-phospho-5'-adenylyl sulfate + ADP + H+  (cytoplasm)
   Genes: MET14
   Evidence: PMID 1654509

8. phosphoadenylyl-sulfate reductase (thioredoxin), EC 1.8.4.8
   3'-phospho-5'-adenylyl sulfate + TRX1 → adenosine 3',5'-bismonophosphate + H+ + sulphite + TRX1 disulphide  (cytoplasm)
   Genes: (TRX2 and MET16) or (TRX1 and MET16)
   Evidence: PMID 2203779
   Note: model.S(601,680) curated (PR #222)

9. 3',5'-bisphosphate nucleotidase, EC 3.1.3.7
   adenosine 3',5'-bismonophosphate + H2O → AMP + phosphate  (cytoplasm)
   Genes: MET22
   Evidence: PMID 7809627

10. 3-mercaptopyruvate sulfurtransferase, EC 2.8.1.2
   TRX1 + 3-mercaptopyruvate ⇌ hydrogen sulfide + pyruvate + TRX1 disulphide  (cytoplasm)
   Genes: TUM1
   Note: Sulfur volatiles curation (PR #296)

11. trithionate thiosulfohydrolase, EC 3.12.1.1
   H2O + trithionate ⇌ sulphate + thiosulfate  (cytoplasm)
   Note: Sulfur volatiles curation (PR #296)

12. L-cysteine:2-oxoglutarate aminotransferase, EC 2.6.1.1
   2-oxoglutarate + L-cysteine ⇌ L-glutamate + 3-mercaptopyruvate  (cytoplasm)
   Note: Sulfur volatiles curation (PR #296)

Genes: MET22, MET14, TRX2, MET16, TRX1, APA1, MET10, MET5, TUM1, RDL1, RDL2

Subsystem: Sulfur metabolism